One subsystem of SRR9220731.asm1 (Gibbons-Lab/2021_microbiome_course_data), a genome-scale metabolic model of an organism or community that the file does not name: 3 reactions and 3 genes.
The model file names no subsystems; reactions are grouped by the subsystem or pathway that their identifiers have in BiGG, VMH, KEGG or MetaCyc, so a group may be only a fragment of its pathway.

- L-Glutamate + N-Acetyl-L-2-amino-6-oxopimelate <-> 2-Oxoglutarate + N6-Acetyl-LL-2,6-diaminoheptanedioate in the cytosol. E N-acetyl-L,L-diaminopimelate aminotransferase (EC 2.6.1.-), encoded by k141_64_68. Rhea 25315, 25316; KEGG R04467; MetaNetX MNXR95434.
- H2O + N6-Acetyl-LL-2,6-diaminoheptanedioate <-> LL-2,6-Diaminoheptanedioate + Acetate in the cytosol. N-acetyl-L,L-diaminopimelate deacetylase (EC 3.5.1.47), encoded by k141_36_11. Rhea 20405, 20406; KEGG R02733; MetaNetX MNXR97140.
- 2,3-Dihydrodipicolinate + H+ + NADH -> NAD+ + 2,3,4,5-Tetrahydrodipicolinate in the cytosol. Dihydrodipicolinate reductase (NADH) reversible (EC 1.3.1.26), encoded by k141_26_50. MetaNetX MNXR134417.

Genes: k141_64_68, k141_36_11, k141_26_50

Subsystem: Lysine biosynthesis